Terpenoid backbone biosynthesis in Homo sapiens
Subsystem of blankName (saracardoso/Metabolic_Models), a genome-scale metabolic model of Homo sapiens. It holds 10 reactions and 8 genes.

1. MAR01573, EC 2.3.3.10
   acetoacetyl-CoA + acetyl-CoA + H2O → CoA + H+ + HMG-CoA  (mitochondria)
   Genes: HMGCS2
   Evidence: PMID 11479731, 11087424, 11108725, 1358203, 7893153 Closed in the default model.

2. MAR06901, EC 2.5.1.91
   farnesyl-PP + 7 isopentenyl-pPP → all-trans-decaprenyl-diphosphate + 7 PPi  (cytosol)
   Genes: PDSS1 or PDSS2 Closed in the default model.

3. MAR06903, EC 2.5.1.39
   4-hydroxybenzoate + all-trans-decaprenyl-diphosphate → 3-decaprenyl-4-hydroxybenzoate + PPi  (mitochondria)
   Genes: COQ2 Closed in the default model.

4. MAR06904, EC 1.14.13.-
   3-decaprenyl-4-hydroxybenzoate + H+ + NADPH + O2 → 3,4-dihydroxy-5-all-trans-decaprenylbenzoate + H2O + NADP+  (mitochondria)
   Genes: COQ6 Closed in the default model.

5. MAR06905, EC 2.1.1.114
   3,4-dihydroxy-5-all-trans-decaprenylbenzoate + SAM → 3-methoxy-4-hydroxy-5-all-trans-decaprenylbenzoate + H+ + SAH  (mitochondria)
   Genes: COQ3 Closed in the default model.

6. MAR06906, EC 4.1.1.-
   3-methoxy-4-hydroxy-5-all-trans-decaprenylbenzoate + H+ → 2-methoxy-6-(all-trans-decaprenyl)phenol + CO2  (mitochondria) Closed in the default model.

7. MAR06907, EC 1.14.13.-
   2-methoxy-6-(all-trans-decaprenyl)phenol + H+ + NADPH + O2 → 2-methoxy-6-all trans-decaprenyl-2-methoxy-1,4-benzoquinol + H2O + NADP+  (mitochondria)
   Genes: COQ6 Closed in the default model.

8. MAR06908, EC 2.1.1.201
   2-methoxy-6-all trans-decaprenyl-2-methoxy-1,4-benzoquinol + SAM → 6-methoxy-3-methyl-2-all-trans-decaprenyl-1,4-benzoquinol + H+ + SAH  (mitochondria)
   Genes: COQ5 Closed in the default model.

9. MAR06909, EC 1.14.-.-
   6-methoxy-3-methyl-2-all-trans-decaprenyl-1,4-benzoquinol + H+ + NADPH + O2 → 3-demethylubiquinol-10 + H2O + NADP+  (mitochondria)
   Genes: COQ7 Closed in the default model.

10. MAR06910, EC 2.1.1.64
   3-demethylubiquinol-10 + SAM → H+ + SAH + ubiquinol  (mitochondria)
   Genes: COQ3 Closed in the default model.